RNA polymerase - Ehrlichia chaffeensis Heartland
KEGG pathway echa03020
Organism: Ehrlichia chaffeensis Heartland (Prokaryotes > Bacteria > Alphaproteobacteria > Ehrlichia)
Projected from a reference pathway through KEGG orthologs, so not all of it need apply to this organism.
Class: Genetic Information Processing > Transcription

[Genes]
* rpoB (ECHHL_0837): DNA-directed RNA polymerase, beta subunit [K03043; EC 2.7.7.6]
* rpoC (ECHHL_0836): DNA-directed RNA polymerase, beta' subunit [K03046; EC 2.7.7.6]
* rpoA (ECHHL_0371): DNA-directed RNA polymerase, alpha subunit [K03040; EC 2.7.7.6]
* rpoZ (ECHHL_0707): DNA-directed RNA polymerase, omega subunit [K03060; EC 2.7.7.6]
